Citric Acid Cycle in an organism or community that the file does not name
Subsystem of SRR9275357.asm1 (Gibbons-Lab/2021_microbiome_course_data), a genome-scale metabolic model of an organism or community that the file does not name. It holds 13 reactions and 16 genes.
The model file names no subsystems; reactions are grouped by the subsystem or pathway that their identifiers have in BiGG, VMH, KEGG or MetaCyc, so a group may be only a fragment of its pathway.

reaction | equation | compartment | EC | gene rule | PMID
FRD | Flavin adenine dinucleotide reduced + Fumarate -> Flavin adenine dinucleotide oxidized + Succinate | cytosol | 1.3.5.1 | k141_1_51 or (k141_1_50 and k141_1_51) | -
Succinyl-CoA synthetase (ADP-forming) | ATP + Coenzyme A + Succinate <-> ADP + Phosphate + Succinyl-CoA | cytosol | 6.2.1.5 | k141_42_13 and k141_42_14 | -
Fumarate reductase | Fumarate + Menaquinol 8 -> Menaquinone 8 + Succinate | cytosol | - | k141_1_51 or k141_6_52 or (k141_1_50 and k141_1_51) | -
Fumarate reductase | 2-Demethylmenaquinol 8 + Fumarate -> 2-Demethylmenaquinone 8 + Succinate | cytosol | 1.3.99.1 | k141_1_51 or k141_6_52 or (k141_1_50 and k141_1_51) | -
Fumarase | Fumarate + H2O <-> L-Malate | cytosol | 4.2.1.2 | k141_70_89 | -
Malate dehydrogenase | L-Malate + Nicotinamide adenine dinucleotide <-> H+ + Nicotinamide adenine dinucleotide - reduced + Oxaloacetate | cytosol | 1.1.1.299, 1.1.1.37 | k141_4_22 or k141_54_69 | -
Citrate synthase | Acetyl-CoA + H2O + Oxaloacetate -> Citrate + Coenzyme A + H+ | cytosol | 2.3.3.1, 2.3.3.16, 2.3.3.3 | k141_74_4 | -
Aconitate hydratase | Citrate <-> Isocitrate | cytosol | 4.2.1.3 | k141_6_32 or k141_8_26 or (k141_8_25 and k141_8_26) | -
Aconitase (half-reaction B, Isocitrate hydro-lyase) | Cis-Aconitate + H2O <-> Isocitrate | cytosol | 4.2.1.3 | k141_6_32 or k141_8_26 | -
Isocitrate dehydrogenase (NADP) | Isocitrate + Nicotinamide adenine dinucleotide phosphate <-> 2-Oxoglutarate + CO2 + Nicotinamide adenine dinucleotide phosphate - reduced | cytosol | 1.1.1.42 | k141_20_65 or k141_29_23 | -
2-Oxogluterate dehydrogenase | 2-Oxoglutarate + Coenzyme A + Nicotinamide adenine dinucleotide -> CO2 + Nicotinamide adenine dinucleotide - reduced + Succinyl-CoA | cytosol | 1.2.1.52, 1.2.4.2, 1.8.1.4, 2.3.1.61 | k141_46_53 or k141_71_94 | -
Aconitase (half-reaction A, Citrate hydro-lyase) | Citrate <-> Cis-Aconitate + H2O | cytosol | 4.2.1.3 | k141_6_32 or k141_8_26 | -
Succinate dehydrogenase | Flavin adenine dinucleotide reduced + Fumarate -> Flavin adenine dinucleotide oxidized + Succinate | cytosol | 1.3.5.1 | k141_1_51 or (k141_1_50 and k141_1_51) | -